AGORA2 Shigella dysenteriae 1617: Glycerophospholipid metabolism (part 2 of 2)
Organism: Shigella dysenteriae 1617
182 reactions and 22 genes.

reaction | equation | compartment | EC | gene rule | PMID
anteisoheptadecanoyl-phosphatidylserine decarboxylase | H+ + Phosphatidylserine (14-methyl-hexadecanoyl, anteiso-C17) => CO2 + Phosphatidylethanolamine (14-methyl-hexadecanoyl, anteiso-C17) | cytosol | 4.1.1.65 | SD1617_RS19765 | -
isotetradecanoyl-glycerol-3-phosphate O-acyltransferase | Glycerol 3-phosphate + H+ + fa1coa,Iso-C14:0 CoA Isotetradecanoyl-CoA => 1-isotetradecanoyl-sn-glycerol 3-phosphate (12-methyl-tridecanoyl, iso-C14) + CoA | cytosol | 2.3.1.15 | SD1617_RS19120 or (SD1617_RS08790 and SD1617_RS22085) | -
isotetradecanoyl-1-acylglycerol-3-phosphate O-acyltransferase | 1-isotetradecanoyl-sn-glycerol 3-phosphate (12-methyl-tridecanoyl, iso-C14) + fa1coa,Iso-C14:0 CoA Isotetradecanoyl-CoA => CoA + H+ + 1,2-diisotetradecanoyl-sn-glycerol 3-phosphate (12-methyl-tridecanoyl, iso-C14) | cytosol | 2.3.1.51 | SD1617_RS08655 | -
isotetradecanoyl-phosphatidate cytidylyltransferase | CTP + H+ + 1,2-diisotetradecanoyl-sn-glycerol 3-phosphate (12-methyl-tridecanoyl, iso-C14) => CDP-1,2-diisotetradecanoylglycerol (12-methyl-tridecanoyl, iso-C14) + Diphosphate | cytosol | 2.7.7.41 | SD1617_RS17305 | -
isotetradecanoyl-CDPdiacylglycerolsn-glycerol-3-phosphate 3-phosphatidyltransferase | CDP-1,2-diisotetradecanoylglycerol (12-methyl-tridecanoyl, iso-C14) + Glycerol 3-phosphate => CMP + H+ + Phosphatidylglycerophosphate (12-methyltridecanoyl, iso-C14) | cytosol | 2.7.8.5 | SD1617_RS27695 | -
isotetradecanoyl-Phosphatidylglycerophosphate phosphohydrolase | H2O + Phosphatidylglycerophosphate (12-methyltridecanoyl, iso-C14) => Phosphatidylglycerol (12-methyltridecanoyl, iso-C14) + phosphate | cytosol | 3.1.3.27 | SD1617_RS16620 | -
isotetradecanoyl-CDPdiacylglycerol-serine O-phosphatidyltransferase | CDP-1,2-diisotetradecanoylglycerol (12-methyl-tridecanoyl, iso-C14) + L-serine => CMP + H+ + Phosphatidylserine (12-methyl-tridecanoyl, iso-C14) | cytosol | 2.7.8.8 | SD1617_RS05145 | -
isotetradecanoyl-phosphatidylserine decarboxylase | H+ + Phosphatidylserine (12-methyl-tridecanoyl, iso-C14) => CO2 + Phosphatidylethanolamine (12-methyl-tridecanoyl, iso-C14) | cytosol | 4.1.1.65 | SD1617_RS19765 | -
isopentadecanoyl-glycerol-3-phosphate O-acyltransferase | Glycerol 3-phosphate + H+ + fa3coa,Iso-C15:0 CoA Isopentadecanoyl-CoA => 1-isopentadecanoyl-sn-glycerol 3-phosphate (13-methyl-tetradecanoyl, iso-C15) + CoA | cytosol | 2.3.1.15 | SD1617_RS19120 or (SD1617_RS22085 and SD1617_RS08790) | -
isopentadecanoyl-1-acylglycerol-3-phosphate O-acyltransferase | 1-isopentadecanoyl-sn-glycerol 3-phosphate (13-methyl-tetradecanoyl, iso-C15) + fa3coa,Iso-C15:0 CoA Isopentadecanoyl-CoA => CoA + H+ + 1,2-diisopentadecanoyl-sn-glycerol 3-phosphate (13-methyl-tetradecanoyl, iso-C15) | cytosol | 2.3.1.51 | SD1617_RS08655 | -
isopentadecanoyl-phosphatidate cytidylyltransferase | CTP + H+ + 1,2-diisopentadecanoyl-sn-glycerol 3-phosphate (13-methyl-tetradecanoyl, iso-C15) => CDP-1,2-diisopentadecanoylglycerol (13-methyl-tetradecanoyl, iso-C15) + Diphosphate | cytosol | 2.7.7.41 | SD1617_RS17305 | -
isopentadecanoyl-CDPdiacylglycerolsn-glycerol-3-phosphate 3-phosphatidyltransferase | CDP-1,2-diisopentadecanoylglycerol (13-methyl-tetradecanoyl, iso-C15) + Glycerol 3-phosphate => CMP + H+ + Phosphatidylglycerophosphate (13-methyltetradecanoyl, iso-C15) | cytosol | 2.7.8.5 | SD1617_RS27695 | -
isopentadecanoyl-Phosphatidylglycerophosphate phosphohydrolase | H2O + Phosphatidylglycerophosphate (13-methyltetradecanoyl, iso-C15) => Phosphatidylglycerol (13-methyltetradecanoyl, iso-C15) + phosphate | cytosol | 3.1.3.27 | SD1617_RS16620 | -
isopentadecanoyl-CDPdiacylglycerol-serine O-phosphatidyltransferase | CDP-1,2-diisopentadecanoylglycerol (13-methyl-tetradecanoyl, iso-C15) + L-serine => CMP + H+ + Phosphatidylserine (13-methyl-tetradecanoyl, iso-C15) | cytosol | 2.7.8.8 | SD1617_RS05145 | -
isopentadecanoyl-phosphatidylserine decarboxylase | H+ + Phosphatidylserine (13-methyl-tetradecanoyl, iso-C15) => CO2 + Phosphatidylethanolamine (13-methyl-tetradecanoyl, iso-C15) | cytosol | 4.1.1.65 | SD1617_RS19765 | -
isohexadecanoyl-glycerol-3-phosphate O-acyltransferase | Glycerol 3-phosphate + H+ + fa6coa,Iso-C16:0 CoA Isohexadecanoyl-CoA => 1-isohexadecanoyl-sn-glycerol 3-phosphate (14-methyl-pentadecanoyl, iso-C16) + CoA | cytosol | 2.3.1.15 | SD1617_RS19120 or (SD1617_RS22085 and SD1617_RS08790) | -
isohexadecanoyl-1-acylglycerol-3-phosphate O-acyltransferase | 1-isohexadecanoyl-sn-glycerol 3-phosphate (14-methyl-pentadecanoyl, iso-C16) + fa6coa,Iso-C16:0 CoA Isohexadecanoyl-CoA => CoA + H+ + 1,2-diisohexadecanoyl-sn-glycerol 3-phosphate (14-methyl-pentadecanoyl, iso-C16) | cytosol | 2.3.1.51 | SD1617_RS08655 | -
isohexadecanoyl-phosphatidate cytidylyltransferase | CTP + H+ + 1,2-diisohexadecanoyl-sn-glycerol 3-phosphate (14-methyl-pentadecanoyl, iso-C16) => CDP-1,2-diisohexadecanoylglycerol (14-methyl-pentadecanoyl, iso-C16) + Diphosphate | cytosol | 2.7.7.41 | SD1617_RS17305 | -
isohexadecanoyl-CDPdiacylglycerolsn-glycerol-3-phosphate 3-phosphatidyltransferase | CDP-1,2-diisohexadecanoylglycerol (14-methyl-pentadecanoyl, iso-C16) + Glycerol 3-phosphate => CMP + H+ + Phosphatidylglycerophosphate (14-methylpentadecanoyl, iso-C16) | cytosol | 2.7.8.5 | SD1617_RS27695 | -
isohexadecanoyl-Phosphatidylglycerophosphate phosphohydrolase | H2O + Phosphatidylglycerophosphate (14-methylpentadecanoyl, iso-C16) => Phosphatidylglycerol (14-methylpentadecanoyl, iso-C16) + phosphate | cytosol | 3.1.3.27 | SD1617_RS16620 | -
isohexadecanoyl-CDPdiacylglycerol-serine O-phosphatidyltransferase | CDP-1,2-diisohexadecanoylglycerol (14-methyl-pentadecanoyl, iso-C16) + L-serine => CMP + H+ + Phosphatidylserine (14-methyl-pentadecanoyl, iso-C16) | cytosol | 2.7.8.8 | SD1617_RS05145 | -
isohexadecanoyl-phosphatidylserine decarboxylase | H+ + Phosphatidylserine (14-methyl-pentadecanoyl, iso-C16) => CO2 + Phosphatidylethanolamine (14-methyl-pentadecanoyl, iso-C16) | cytosol | 4.1.1.65 | SD1617_RS19765 | -
isoheptadecanoyl-glycerol-3-phosphate O-acyltransferase | Glycerol 3-phosphate + fa11coa, Iso-C17:0 CoA Isoheptadecanoyl-CoA => 1-isoheptadecanoyl-sn-glycerol 3-phosphate (15-methyl-hexadecanoyl, iso-C17) + CoA | cytosol | 2.3.1.15 | SD1617_RS19120 or (SD1617_RS08790 and SD1617_RS22085) | -
isoheptadecanoyl-1-acylglycerol-3-phosphate O-acyltransferase | 1-isoheptadecanoyl-sn-glycerol 3-phosphate (15-methyl-hexadecanoyl, iso-C17) + fa11coa, Iso-C17:0 CoA Isoheptadecanoyl-CoA => CoA + 1,2-diisoheptadecanoyl-sn-glycerol 3-phosphate (15-methyl-hexadecanoyl, iso-C17) | cytosol | 2.3.1.51 | SD1617_RS08655 | -
isoheptadecanoyl-phosphatidate cytidylyltransferase | CTP + H+ + 1,2-diisoheptadecanoyl-sn-glycerol 3-phosphate (15-methyl-hexadecanoyl, iso-C17) => CDP-1,2-diisoheptadecanoylglycerol (15-methyl-hexadecanoyl, iso-C17) + Diphosphate | cytosol | 2.7.7.41 | SD1617_RS17305 | -
isoheptadecanoyl-CDPdiacylglycerolsn-glycerol-3-phosphate 3-phosphatidyltransferase | CDP-1,2-diisoheptadecanoylglycerol (15-methyl-hexadecanoyl, iso-C17) + Glycerol 3-phosphate => CMP + H+ + Phosphatidylglycerophosphate (15-methyl-hexadecanoyl, iso-C17) | cytosol | 2.7.8.5 | SD1617_RS27695 | -
isoheptadecanoyl-Phosphatidylglycerophosphate phosphohydrolase | H2O + Phosphatidylglycerophosphate (15-methyl-hexadecanoyl, iso-C17) => Phosphatidylglycerol (15-methyl-hexadecanoyl, iso-C17) + phosphate | cytosol | 3.1.3.27 | SD1617_RS16620 | -
isoheptadecanoyl-CDPdiacylglycerol-serine O-phosphatidyltransferase | CDP-1,2-diisoheptadecanoylglycerol (15-methyl-hexadecanoyl, iso-C17) + L-serine => CMP + H+ + Phosphatidylserine (15-methyl-hexadecanoyl, iso-C17) | cytosol | 2.7.8.8 | SD1617_RS05145 | -
isoheptadecanoyl-phosphatidylserine decarboxylase | H+ + Phosphatidylserine (15-methyl-hexadecanoyl, iso-C17) => CO2 + Phosphatidylethanolamine (15-methyl-hexadecanoyl, iso-C17) | cytosol | 4.1.1.65 | SD1617_RS19765 | -
Glycerol-3-Phosphate Dehydrogenase (NAD) | Glycerol 3-phosphate + NAD+ <=> Dihydroxyacetone phosphate + H+ + NADH | cytosol | 1.1.1.94 | SD1617_RS04190 | -
glycerol-3-phosphate dehydrogenase (NADP) | Glycerol 3-phosphate + NADP+ => Dihydroxyacetone phosphate + H+ + NADPH | cytosol | 1.1.1.94 | SD1617_RS04190 | -
glycerol-3-phosphate dehydrogenase (ubiquinone-8) | Glycerol 3-phosphate + Ubiquinone-8 => Dihydroxyacetone phosphate + Ubiquinol-8 | cytosol | 1.1.99.5 | SD1617_RS11050 or (SD1617_RS07330 and SD1617_RS07335) | -
glycerol-3-phosphate dehydrogenase (menaquinone-8) | Glycerol 3-phosphate + Menaquinone 8 => Dihydroxyacetone phosphate + Menaquinol 8 | cytosol | 1.1.99.5 | SD1617_RS11050 or (SD1617_RS07335 and SD1617_RS07330) | -
glycerol-3-phosphate dehydrogenase (demethylmenaquinone-8) | 2-Demethylmenaquinone 8 + Glycerol 3-phosphate => 2-Demethylmenaquinol 8 + Dihydroxyacetone phosphate | cytosol | 1.1.99.5 | SD1617_RS11050 or (SD1617_RS07330 and SD1617_RS07335) | -
glycerol 3 phosphate dehydrogenase FAD irreversible | FAD + Glycerol 3-phosphate => Dihydroxyacetone phosphate + FADH2 | cytosol | - | SD1617_RS07330 or SD1617_RS11050 or SD1617_RS07335 | -
Phosphatidylserine syntase (n-C14:0) | CDP-1,2-ditetradecanoylglycerol + L-serine => CMP + H+ + phosphatidylserine (ditetradecanoyl, n-C14:0) | cytosol | 2.7.8.8 | SD1617_RS05145 | -
Phosphatidylserine decarboxylase (n-C14:0) | H+ + phosphatidylserine (ditetradecanoyl, n-C14:0) => CO2 + phosphatidylethanolamine (ditetradecanoyl, n-C14:0) | cytosol | 4.1.1.65 | SD1617_RS19765 | -
6-carboxyhexanoate-CoA ligase | ATP + CoA + Pimelate => AMP + Pimeloyl-CoA + Diphosphate | cytosol | 6.2.1.14 | - | -
diacylglycerol kinase (n-C12:0) | 1,2-Diacyl-sn-glycerol (didodecanoyl, n-C12:0) + ATP => ADP + H+ + 1,2-didodecanoyl-sn-glycerol 3-phosphate | cytosol | 2.7.1.107 | SD1617_RS19125 | -
diacylglycerol kinase (n-C14:0) | 1,2-Diacyl-sn-glycerol (ditetradecanoyl, n-C14:0) + ATP => ADP + H+ + 1,2-ditetradecanoyl-sn-glycerol 3-phosphate | cytosol | 2.7.1.107 | SD1617_RS19125 | -
diacylglycerol kinase (n-C14:1) | 1,2-Diacyl-sn-glycerol (ditetradec-7-enoyl, n-C14:1) + ATP => ADP + H+ + 1,2-ditetradec-7-enoyl-sn-glycerol 3-phosphate | cytosol | 2.7.1.107 | SD1617_RS19125 | -
diacylglycerol kinase (n-C16:0) | 1,2-Diacyl-sn-glycerol (dihexadecanoyl, n-C16:0) + ATP => ADP + H+ + 1,2-dihexadecanoyl-sn-glycerol 3-phosphate | cytosol | 2.7.1.107 | SD1617_RS19125 | -
diacylglycerol kinase (n-C16:1) | 1,2-Diacyl-sn-glycerol (dihexadec-9-enoyl, n-C16:1) + ATP => ADP + H+ + 1,2-dihexadec-9-enoyl-sn-glycerol 3-phosphate | cytosol | 2.7.1.107 | SD1617_RS19125 | -
diacylglycerol kinase (n-C18:0) | 1,2-Diacyl-sn-glycerol (dioctadecanoyl, n-C18:0) + ATP => ADP + H+ + 1,2-dioctadecanoyl-sn-glycerol 3-phosphate | cytosol | 2.7.1.107 | SD1617_RS19125 | -
diacylglycerol kinase (n-C18:1) | 1,2-Diacyl-sn-glycerol (dioctadec-11-enoyl, n-C18:1) + ATP => ADP + H+ + 1,2-dioctadec-11-enoyl-sn-glycerol 3-phosphate | cytosol | 2.7.1.107 | SD1617_RS19125 | -
Glycerophosphodiester Phosphodiesterase (Glycerophosphocholine) | sn-Glycero-3-phosphocholine + H2O => Choline + Glycerol 3-phosphate + H+ | cytosol | 3.1.4.2, 3.1.4.46 | SD1617_RS07345 | -
anteisoheptadecanoyl-Diacylglycerol kinase | 1,2-Dianteisoheptadecanoyl-sn-glycerol + ATP => ADP + H+ + 1,2-dianteisoheptadecanoyl-sn-glycerol 3-phosphate (14-methyl-hexadecanoyl, anteiso-C17) | cytosol | 2.7.1.107 | SD1617_RS19125 | -
anteisopentadecanoyl-Diacylglycerol kinase | 1,2-Dianteisopentadecanoyl-sn-glycerol + ATP => ADP + H+ + 1,2-dianteisopentadecanoyl-sn-glycerol 3-phosphate (12-methyl-tetradecanoyl, anteiso-C15) | cytosol | 2.7.1.107 | SD1617_RS19125 | -
isoheptadecanoyl-Diacylglycerol kinase | 1,2-Diisoheptadecanoyl-sn-glycerol + ATP => ADP + H+ + 1,2-diisoheptadecanoyl-sn-glycerol 3-phosphate (15-methyl-hexadecanoyl, iso-C17) | cytosol | 2.7.1.107 | SD1617_RS19125 | -
isohexadecanoyl-Diacylglycerol kinase | 1,2-Diisohexadecanoyl-sn-glycerol + ATP => ADP + H+ + 1,2-diisohexadecanoyl-sn-glycerol 3-phosphate (14-methyl-pentadecanoyl, iso-C16) | cytosol | 2.7.1.107 | SD1617_RS19125 | -
isopentadecanoyl-Diacylglycerol kinase | 1,2-Diisopentadecanoyl-sn-glycerol + ATP => ADP + H+ + 1,2-diisopentadecanoyl-sn-glycerol 3-phosphate (13-methyl-tetradecanoyl, iso-C15) | cytosol | 2.7.1.107 | SD1617_RS19125 | -
isotetradecanoyl-Diacylglycerol kinase | 1,2-Diisotetradecanoyl-sn-glycerol + ATP => ADP + H+ + 1,2-diisotetradecanoyl-sn-glycerol 3-phosphate (12-methyl-tridecanoyl, iso-C14) | cytosol | 2.7.1.107 | SD1617_RS19125 | -
Lysophospholipase L1 (2-acylglycerophosphoethanolamine, n-C12:0) | 1-Acyl-sn-glycero-3-phosphoethanolamine (n-C12:0) + H2O => laurate + sn-Glycero-3-phosphoethanolamine + H+ | cytosol | 3.1.1.5 | SD1617_RS04870 | -
Glycerophosphodiester phosphodiesterase (Glycerophosphoethanolamine) | sn-Glycero-3-phosphoethanolamine + H2O => Ethanolamine + Glycerol 3-phosphate + H+ | cytosol | 3.1.4.46 | SD1617_RS07345 | -
Lysophospholipase L1 (2-acylglycerophosphoethanolamine, n-C14:0) | 1-Acyl-sn-glycero-3-phosphoethanolamine (n-C14:0) + H2O => sn-Glycero-3-phosphoethanolamine + H+ + tetradecanoate (n-C14:0) | cytosol | 3.1.1.5 | SD1617_RS04870 | -
Lysophospholipase L1 (2-acylglycerophosphoethanolamine, n-C14:1) | 1-Acyl-sn-glycero-3-phosphoethanolamine (n-C14:1) + H2O => sn-Glycero-3-phosphoethanolamine + H+ + tetradecenoate (n-C14:1) | cytosol | 3.1.1.5 | SD1617_RS04870 | -
Lysophospholipase L1 (2-acylglycerophosphoethanolamine, n-C16:0) | 1-Acyl-sn-glycero-3-phosphoethanolamine (n-C16:0) + H2O => sn-Glycero-3-phosphoethanolamine + H+ + Hexadecanoate (n-C16:0) | cytosol | 3.1.1.5 | SD1617_RS04870 | -
Lysophospholipase L1 (2-acylglycerophosphoethanolamine, n-C16:1) | 1-Acyl-sn-glycero-3-phosphoethanolamine (n-C16:1) + H2O => sn-Glycero-3-phosphoethanolamine + H+ + Hexadecenoate (n-C16:1) | cytosol | 3.1.1.5 | SD1617_RS04870 | -
Lysophospholipase L1 (2-acylglycerophosphoethanolamine, n-C18:0) | 1-Acyl-sn-glycero-3-phosphoethanolamine (n-C18:0) + H2O => sn-Glycero-3-phosphoethanolamine + H+ + octadecanoate (n-C18:0) | cytosol | 3.1.1.5 | SD1617_RS04870 | -
Lysophospholipase L1 (2-acylglycerophosphoethanolamine, n-C18:1) | 1-Acyl-sn-glycero-3-phosphoethanolamine (n-C18:1) + H2O => sn-Glycero-3-phosphoethanolamine + H+ + octadecenoate (n-C18:1) | cytosol | 3.1.1.5 | SD1617_RS04870 | -
Lysophospholipase L1 (2-acylglycerophosphoglycerol, n-C12:0) | 1-Acyl-sn-glycero-3-phosphoglycerol (n-C12:0) + H2O => laurate + Glycerophosphoglycerol + H+ | cytosol | 3.1.1.5 | SD1617_RS04870 | -
Glycerophosphodiester phosphodiesterase (Glycerophosphoglycerol) | Glycerophosphoglycerol + H2O => Glycerol 3-phosphate + Glycerol + H+ | cytosol | 3.1.4.46 | SD1617_RS07345 | -
Lysophospholipase L1 (2-acylglycerophosphoglycerol, n-C14:0) | 1-Acyl-sn-glycero-3-phosphoglycerol (n-C14:0) + H2O => Glycerophosphoglycerol + H+ + tetradecanoate (n-C14:0) | cytosol | 3.1.1.5 | SD1617_RS04870 | -
Lysophospholipase L1 (2-acylglycerophosphoglycerol, n-C14:1) | 1-Acyl-sn-glycero-3-phosphoglycerol (n-C14:1) + H2O => Glycerophosphoglycerol + H+ + tetradecenoate (n-C14:1) | cytosol | 3.1.1.5 | SD1617_RS04870 | -
Lysophospholipase L1 (2-acylglycerophosphoglycerol, n-C16:0) | 1-Acyl-sn-glycero-3-phosphoglycerol (n-C16:0) + H2O => Glycerophosphoglycerol + H+ + Hexadecanoate (n-C16:0) | cytosol | 3.1.1.5 | SD1617_RS04870 | -
Lysophospholipase L1 (2-acylglycerophosphoglycerol, n-C16:1) | 1-Acyl-sn-glycero-3-phosphoglycerol (n-C16:1) + H2O => Glycerophosphoglycerol + H+ + Hexadecenoate (n-C16:1) | cytosol | 3.1.1.5 | SD1617_RS04870 | -
Lysophospholipase L1 (2-acylglycerophosphoglycerol, n-C18:0) | 1-Acyl-sn-glycero-3-phosphoglycerol (n-C18:0) + H2O => Glycerophosphoglycerol + H+ + octadecanoate (n-C18:0) | cytosol | 3.1.1.5 | SD1617_RS04870 | -
Lysophospholipase L1 (2-acylglycerophosphoglycerol, n-C18:1) | 1-Acyl-sn-glycero-3-phosphoglycerol (n-C18:1) + H2O => Glycerophosphoglycerol + H+ + octadecenoate (n-C18:1) | cytosol | 3.1.1.5 | SD1617_RS04870 | -
Lysophospholipase L2 (2-acylglycerophosphotidate, n-C12:0) | 2-dodecanoyl-sn-glycerol 3-phosphate + H2O => laurate + Glycerol 3-phosphate + 2 H+ | cytosol | 3.1.1.5 | SD1617_RS04870 | -
Lysophospholipase L2 (2-acylglycerophosphotidate, n-C14:0) | 2-tetradecanoyl-sn-glycerol 3-phosphate + H2O => Glycerol 3-phosphate + 2 H+ + tetradecanoate (n-C14:0) | cytosol | 3.1.1.5 | SD1617_RS04870 | -
Lysophospholipase L2 (2-acylglycerophosphotidate, n-C14:1) | 2-tetradec-7-enoyl-sn-glycerol 3-phosphate + H2O => Glycerol 3-phosphate + 2 H+ + tetradecenoate (n-C14:1) | cytosol | 3.1.1.5 | SD1617_RS04870 | -
Lysophospholipase L2 (2-acylglycerophosphotidate, n-C16:0) | 2-hexadecanoyl-sn-glycerol 3-phosphate + H2O => Glycerol 3-phosphate + 2 H+ + Hexadecanoate (n-C16:0) | cytosol | 3.1.1.5 | SD1617_RS04870 | -
Lysophospholipase L2 (2-acylglycerophosphotidate, n-C16:1) | 2-hexadec-9-enoyl-sn-glycerol 3-phosphate + H2O => Glycerol 3-phosphate + 2 H+ + Hexadecenoate (n-C16:1) | cytosol | 3.1.1.5 | SD1617_RS04870 | -
Lysophospholipase L2 (2-acylglycerophosphotidate, n-C18:0) | 2-octadecanoyl-sn-glycerol 3-phosphate + H2O => Glycerol 3-phosphate + 2 H+ + octadecanoate (n-C18:0) | cytosol | 3.1.1.5 | SD1617_RS04870 | -
Lysophospholipase L2 (2-acylglycerophosphotidate, n-C18:1) | 2-octadec-11-enoyl-sn-glycerol 3-phosphate + H2O => Glycerol 3-phosphate + 2 H+ + octadecenoate (n-C18:1) | cytosol | 3.1.1.5 | SD1617_RS04870 | -
Lysophospholipase L2 (2-acylglycerophosphoethanolamine, n-C12:0) | 2-Acyl-sn-glycero-3-phosphoethanolamine (n-C12:0) + H2O => laurate + sn-Glycero-3-phosphoethanolamine + H+ | cytosol | 3.1.1.5 | SD1617_RS04870 | -
Lysophospholipase L2 (2-acylglycerophosphoethanolamine, n-C14:0) | 2-Acyl-sn-glycero-3-phosphoethanolamine (n-C14:0) + H2O => sn-Glycero-3-phosphoethanolamine + H+ + tetradecanoate (n-C14:0) | cytosol | 3.1.1.5 | SD1617_RS04870 | -
Lysophospholipase L2 (2-acylglycerophosphoethanolamine, n-C14:1) | 2-Acyl-sn-glycero-3-phosphoethanolamine (n-C14:1) + H2O => sn-Glycero-3-phosphoethanolamine + H+ + tetradecenoate (n-C14:1) | cytosol | 3.1.1.5 | SD1617_RS04870 | -
Lysophospholipase L2 (2-acylglycerophosphoethanolamine, n-C16:0) | 2-Acyl-sn-glycero-3-phosphoethanolamine (n-C16:0) + H2O => sn-Glycero-3-phosphoethanolamine + H+ + Hexadecanoate (n-C16:0) | cytosol | 3.1.1.5 | SD1617_RS04870 | -
Lysophospholipase L2 (2-acylglycerophosphoethanolamine, n-C16:1) | 2-Acyl-sn-glycero-3-phosphoethanolamine (n-C16:1) + H2O => sn-Glycero-3-phosphoethanolamine + H+ + Hexadecenoate (n-C16:1) | cytosol | 3.1.1.5 | SD1617_RS04870 | -
Lysophospholipase L2 (2-acylglycerophosphoethanolamine, n-C18:0) | 2-Acyl-sn-glycero-3-phosphoethanolamine (n-C18:0) + H2O => sn-Glycero-3-phosphoethanolamine + H+ + octadecanoate (n-C18:0) | cytosol | 3.1.1.5 | SD1617_RS04870 | -
Lysophospholipase L2 (2-acylglycerophosphoethanolamine, n-C18:1) | 2-Acyl-sn-glycero-3-phosphoethanolamine (n-C18:1) + H2O => sn-Glycero-3-phosphoethanolamine + H+ + octadecenoate (n-C18:1) | cytosol | 3.1.1.5 | SD1617_RS04870 | -
Lysophospholipase L2 (2-acylglycerophosphoglycerol, n-C12:0) | 2-Acyl-sn-glycero-3-phosphoglycerol (n-C12:0) + H2O => laurate + Glycerophosphoglycerol + H+ | cytosol | 3.1.1.5 | SD1617_RS04870 | -
Lysophospholipase L2 (2-acylglycerophosphoglycerol, n-C14:0) | 2-Acyl-sn-glycero-3-phosphoglycerol (n-C14:0) + H2O => Glycerophosphoglycerol + H+ + tetradecanoate (n-C14:0) | cytosol | 3.1.1.5 | SD1617_RS04870 | -
Lysophospholipase L2 (2-acylglycerophosphoglycerol, n-C14:1) | 2-Acyl-sn-glycero-3-phosphoglycerol (n-C14:1) + H2O => Glycerophosphoglycerol + H+ + tetradecenoate (n-C14:1) | cytosol | 3.1.1.5 | SD1617_RS04870 | -
Lysophospholipase L2 (2-acylglycerophosphoglycerol, n-C16:0) | 2-Acyl-sn-glycero-3-phosphoglycerol (n-C16:0) + H2O => Glycerophosphoglycerol + H+ + Hexadecanoate (n-C16:0) | cytosol | 3.1.1.5 | SD1617_RS04870 | -
Lysophospholipase L2 (2-acylglycerophosphoglycerol, n-C16:1) | 2-Acyl-sn-glycero-3-phosphoglycerol (n-C16:1) + H2O => Glycerophosphoglycerol + H+ + Hexadecenoate (n-C16:1) | cytosol | 3.1.1.5 | SD1617_RS04870 | -
Lysophospholipase L2 (2-acylglycerophosphoglycerol, n-C18:0) | 2-Acyl-sn-glycero-3-phosphoglycerol (n-C18:0) + H2O => Glycerophosphoglycerol + H+ + octadecanoate (n-C18:0) | cytosol | 3.1.1.5 | SD1617_RS04870 | -
Lysophospholipase L2 (2-acylglycerophosphoglycerol, n-C18:1) | 2-Acyl-sn-glycero-3-phosphoglycerol (n-C18:1) + H2O => Glycerophosphoglycerol + H+ + octadecenoate (n-C18:1) | cytosol | 3.1.1.5 | SD1617_RS04870 | -